# Cytosolic phospholipase A2 epsilon (gene PLA2G4E, UniProt Q3MJ16, HMDBP07864, locus 15q15.1); also called Phospholipase A2 group IVE, cPLA2-epsilon (part 9 of 10)

Organism: Homo sapiens

## Associated metabolites
PC(DiMe(11,3)/22:5(4Z,7Z,10Z,13Z,19Z)-O(16,17)); PC(DiMe(11,3)/22:6(4Z,7Z,10Z,12E,16Z,19Z)-OH(14)); PC(DiMe(11,3)/22:6(4Z,7Z,10Z,13E,15E,19Z)-OH(17)); PC(DiMe(11,3)/22:6(4Z,7Z,11E,13Z,15E,19Z)-2OH(10S,17)); PC(DiMe(11,3)/22:6(4Z,8Z,10Z,13Z,16Z,19Z)-OH(7)); PC(DiMe(11,3)/22:6(5Z,7Z,10Z,13Z,16Z,19Z)-OH(4)); PC(DiMe(11,3)/22:6(5Z,8E,10Z,13Z,15E,19Z)-2OH(7S, 17S)); PC(DiMe(11,3)/5-iso PGF2VI); PC(DiMe(11,3)/6 keto-PGF1alpha); PC(DiMe(11,3)/DiMe(11,3)); PC(DiMe(11,3)/DiMe(11,5)); PC(DiMe(11,3)/DiMe(13,5)); PC(DiMe(11,3)/DiMe(9,3)); PC(DiMe(11,3)/DiMe(9,5)); PC(DiMe(11,3)/LTE4); PC(DiMe(11,3)/MonoMe(11,3)); PC(DiMe(11,3)/MonoMe(11,5)); PC(DiMe(11,3)/MonoMe(13,5)); PC(DiMe(11,3)/MonoMe(9,5)); PC(DiMe(11,3)/PGD1); PC(DiMe(11,3)/PGD2); PC(DiMe(11,3)/PGE1); PC(DiMe(11,3)/PGE2); PC(DiMe(11,3)/PGF1alpha); PC(DiMe(11,3)/PGF2alpha); PC(DiMe(11,3)/PGJ2); PC(DiMe(11,3)/TXB2); PC(DiMe(11,5)/18:1(12Z)-2OH(9,10)); PC(DiMe(11,5)/18:1(12Z)-O(9S,10R)); PC(DiMe(11,5)/18:1(9Z)-O(12,13)); PC(DiMe(11,5)/18:2(10E,12Z)+=O(9)); PC(DiMe(11,5)/18:2(9Z,11E)+=O(13)); PC(DiMe(11,5)/18:3(10,12,15)-OH(9)); PC(DiMe(11,5)/18:3(9,11,15)-OH(13)); PC(DiMe(11,5)/20:3(5Z,11Z,14Z)-O(8,9)); PC(DiMe(11,5)/20:3(5Z,8Z,11Z)-O(14R,15S)); PC(DiMe(11,5)/20:3(5Z,8Z,14Z)-O(11S,12R)); PC(DiMe(11,5)/20:3(6,8,11)-OH(5)); PC(DiMe(11,5)/20:3(8Z,11Z,14Z)-2OH(5,6)); PC(DiMe(11,5)/20:3(8Z,11Z,14Z)-O(5,6)); PC(DiMe(11,5)/20:4(5E,8Z,12Z,14Z)-OH(11R)); PC(DiMe(11,5)/20:4(5Z,7E,11Z,14Z)-OH(9)); PC(DiMe(11,5)/20:4(5Z,8Z,10E,14Z)-OH(12S)); PC(DiMe(11,5)/20:4(5Z,8Z,11Z,13E)+=O(15)); PC(DiMe(11,5)/20:4(5Z,8Z,11Z,13E)-OH(15S)); PC(DiMe(11,5)/20:4(5Z,8Z,11Z,14Z)-OH(16R)); PC(DiMe(11,5)/20:4(5Z,8Z,11Z,14Z)-OH(17)); PC(DiMe(11,5)/20:4(5Z,8Z,11Z,14Z)-OH(18R)); PC(DiMe(11,5)/20:4(5Z,8Z,11Z,14Z)-OH(19S)); PC(DiMe(11,5)/20:4(5Z,8Z,11Z,14Z)-OH(20)); PC(DiMe(11,5)/20:4(6E,8Z,11Z,13E)-2OH(5S,15S)); PC(DiMe(11,5)/20:4(6E,8Z,11Z,14Z)+=O(5)); PC(DiMe(11,5)/20:4(6E,8Z,11Z,14Z)-OH(5S)); PC(DiMe(11,5)/20:4(6Z,8E,10E,14Z)-2OH(5S,12R)); PC(DiMe(11,5)/20:4(7E,9E,11Z,13E)-3OH(5S,6R,15S)); PC(DiMe(11,5)/20:4(8Z,11Z,14Z,17Z)-2OH(5S,6R)); PC(DiMe(11,5)/20:5(5Z,8Z,10E,14Z,17Z)-OH(12)); PC(DiMe(11,5)/20:5(5Z,8Z,11Z,14Z,16E)-OH(18)); PC(DiMe(11,5)/20:5(5Z,8Z,11Z,14Z,16E)-OH(18R)); PC(DiMe(11,5)/20:5(6E,8Z,11Z,14Z,17Z)-OH(5)); PC(DiMe(11,5)/20:5(7Z,9Z,11E,13E,17Z)-3OH(5,6,15)); PC(DiMe(11,5)/22:5(4Z,7Z,10Z,13Z,19Z)-O(16,17)); PC(DiMe(11,5)/22:6(4Z,7Z,10Z,12E,16Z,19Z)-OH(14)); PC(DiMe(11,5)/22:6(4Z,7Z,10Z,13E,15E,19Z)-OH(17)); PC(DiMe(11,5)/22:6(4Z,7Z,11E,13Z,15E,19Z)-2OH(10S,17)); PC(DiMe(11,5)/22:6(4Z,8Z,10Z,13Z,16Z,19Z)-OH(7)); PC(DiMe(11,5)/22:6(5Z,7Z,10Z,13Z,16Z,19Z)-OH(4)); PC(DiMe(11,5)/22:6(5Z,8E,10Z,13Z,15E,19Z)-2OH(7S, 17S)); PC(DiMe(11,5)/5-iso PGF2VI); PC(DiMe(11,5)/6 keto-PGF1alpha); PC(DiMe(11,5)/DiMe(11,3)); PC(DiMe(11,5)/DiMe(11,5)); PC(DiMe(11,5)/DiMe(13,5)); PC(DiMe(11,5)/DiMe(9,3)); PC(DiMe(11,5)/DiMe(9,5)); PC(DiMe(11,5)/LTE4); PC(DiMe(11,5)/MonoMe(11,3)); PC(DiMe(11,5)/MonoMe(11,5)); PC(DiMe(11,5)/MonoMe(13,5)); PC(DiMe(11,5)/MonoMe(9,5)); PC(DiMe(11,5)/PGD1); PC(DiMe(11,5)/PGD2); PC(DiMe(11,5)/PGE1); PC(DiMe(11,5)/PGE2); PC(DiMe(11,5)/PGF1alpha); PC(DiMe(11,5)/PGF2alpha); PC(DiMe(11,5)/PGJ2); PC(DiMe(11,5)/TXB2); PC(DiMe(13,5)/18:1(12Z)-2OH(9,10)); PC(DiMe(13,5)/18:1(12Z)-O(9S,10R)); PC(DiMe(13,5)/18:1(9Z)-O(12,13)); PC(DiMe(13,5)/18:2(10E,12Z)+=O(9)); PC(DiMe(13,5)/18:2(9Z,11E)+=O(13)); PC(DiMe(13,5)/18:3(10,12,15)-OH(9)); PC(DiMe(13,5)/18:3(9,11,15)-OH(13)); PC(DiMe(13,5)/20:3(5Z,11Z,14Z)-O(8,9)); PC(DiMe(13,5)/20:3(5Z,8Z,11Z)-O(14R,15S)); PC(DiMe(13,5)/20:3(5Z,8Z,14Z)-O(11S,12R)); PC(DiMe(13,5)/20:3(6,8,11)-OH(5)); PC(DiMe(13,5)/20:3(8Z,11Z,14Z)-2OH(5,6)); PC(DiMe(13,5)/20:3(8Z,11Z,14Z)-O(5,6)); PC(DiMe(13,5)/20:4(5E,8Z,12Z,14Z)-OH(11R)); PC(DiMe(13,5)/20:4(5Z,7E,11Z,14Z)-OH(9)); PC(DiMe(13,5)/20:4(5Z,8Z,10E,14Z)-OH(12S)); PC(DiMe(13,5)/20:4(5Z,8Z,11Z,13E)+=O(15)); PC(DiMe(13,5)/20:4(5Z,8Z,11Z,13E)-OH(15S)); PC(DiMe(13,5)/20:4(5Z,8Z,11Z,14Z)-OH(16R)); PC(DiMe(13,5)/20:4(5Z,8Z,11Z,14Z)-OH(17)); PC(DiMe(13,5)/20:4(5Z,8Z,11Z,14Z)-OH(18R)); PC(DiMe(13,5)/20:4(5Z,8Z,11Z,14Z)-OH(19S)); PC(DiMe(13,5)/20:4(5Z,8Z,11Z,14Z)-OH(20)); PC(DiMe(13,5)/20:4(6E,8Z,11Z,13E)-2OH(5S,15S)); PC(DiMe(13,5)/20:4(6E,8Z,11Z,14Z)+=O(5)); PC(DiMe(13,5)/20:4(6E,8Z,11Z,14Z)-OH(5S)); PC(DiMe(13,5)/20:4(6Z,8E,10E,14Z)-2OH(5S,12R)); PC(DiMe(13,5)/20:4(7E,9E,11Z,13E)-3OH(5S,6R,15S)); PC(DiMe(13,5)/20:4(8Z,11Z,14Z,17Z)-2OH(5S,6R)); PC(DiMe(13,5)/20:5(5Z,8Z,10E,14Z,17Z)-OH(12)); PC(DiMe(13,5)/20:5(5Z,8Z,11Z,14Z,16E)-OH(18)); PC(DiMe(13,5)/20:5(5Z,8Z,11Z,14Z,16E)-OH(18R)); PC(DiMe(13,5)/20:5(6E,8Z,11Z,14Z,17Z)-OH(5)); PC(DiMe(13,5)/20:5(7Z,9Z,11E,13E,17Z)-3OH(5,6,15)); PC(DiMe(13,5)/22:5(4Z,7Z,10Z,13Z,19Z)-O(16,17)); PC(DiMe(13,5)/22:6(4Z,7Z,10Z,12E,16Z,19Z)-OH(14)); PC(DiMe(13,5)/22:6(4Z,7Z,10Z,13E,15E,19Z)-OH(17)); PC(DiMe(13,5)/22:6(4Z,7Z,11E,13Z,15E,19Z)-2OH(10S,17)); PC(DiMe(13,5)/22:6(4Z,8Z,10Z,13Z,16Z,19Z)-OH(7)); PC(DiMe(13,5)/22:6(5Z,7Z,10Z,13Z,16Z,19Z)-OH(4)); PC(DiMe(13,5)/22:6(5Z,8E,10Z,13Z,15E,19Z)-2OH(7S, 17S)); PC(DiMe(13,5)/5-iso PGF2VI); PC(DiMe(13,5)/6 keto-PGF1alpha); PC(DiMe(13,5)/DiMe(11,3)); PC(DiMe(13,5)/DiMe(11,5)); PC(DiMe(13,5)/DiMe(13,5)); PC(DiMe(13,5)/DiMe(9,3)); PC(DiMe(13,5)/DiMe(9,5)); PC(DiMe(13,5)/LTE4); PC(DiMe(13,5)/MonoMe(11,3)); PC(DiMe(13,5)/MonoMe(11,5)); PC(DiMe(13,5)/MonoMe(13,5)); PC(DiMe(13,5)/MonoMe(9,5)); PC(DiMe(13,5)/PGD1); PC(DiMe(13,5)/PGD2); PC(DiMe(13,5)/PGE1); PC(DiMe(13,5)/PGE2); PC(DiMe(13,5)/PGF1alpha); PC(DiMe(13,5)/PGF2alpha); PC(DiMe(13,5)/PGJ2); PC(DiMe(13,5)/TXB2); PC(DiMe(9,3)/18:1(12Z)-2OH(9,10)); PC(DiMe(9,3)/18:1(12Z)-O(9S,10R)); PC(DiMe(9,3)/18:1(9Z)-O(12,13)); PC(DiMe(9,3)/18:2(10E,12Z)+=O(9)); PC(DiMe(9,3)/18:2(9Z,11E)+=O(13)); PC(DiMe(9,3)/18:3(10,12,15)-OH(9)); PC(DiMe(9,3)/18:3(9,11,15)-OH(13)); PC(DiMe(9,3)/20:3(5Z,11Z,14Z)-O(8,9)); PC(DiMe(9,3)/20:3(5Z,8Z,11Z)-O(14R,15S)); PC(DiMe(9,3)/20:3(5Z,8Z,14Z)-O(11S,12R)); PC(DiMe(9,3)/20:3(6,8,11)-OH(5)); PC(DiMe(9,3)/20:3(8Z,11Z,14Z)-2OH(5,6)); PC(DiMe(9,3)/20:3(8Z,11Z,14Z)-O(5,6)); PC(DiMe(9,3)/20:4(5E,8Z,12Z,14Z)-OH(11R)); PC(DiMe(9,3)/20:4(5Z,7E,11Z,14Z)-OH(9)); PC(DiMe(9,3)/20:4(5Z,8Z,10E,14Z)-OH(12S)); PC(DiMe(9,3)/20:4(5Z,8Z,11Z,13E)+=O(15)); PC(DiMe(9,3)/20:4(5Z,8Z,11Z,13E)-OH(15S)); PC(DiMe(9,3)/20:4(5Z,8Z,11Z,14Z)-OH(16R)); PC(DiMe(9,3)/20:4(5Z,8Z,11Z,14Z)-OH(17)); PC(DiMe(9,3)/20:4(5Z,8Z,11Z,14Z)-OH(18R)); PC(DiMe(9,3)/20:4(5Z,8Z,11Z,14Z)-OH(19S)); PC(DiMe(9,3)/20:4(5Z,8Z,11Z,14Z)-OH(20)); PC(DiMe(9,3)/20:4(6E,8Z,11Z,13E)-2OH(5S,15S)); PC(DiMe(9,3)/20:4(6E,8Z,11Z,14Z)+=O(5)); PC(DiMe(9,3)/20:4(6E,8Z,11Z,14Z)-OH(5S)); PC(DiMe(9,3)/20:4(6Z,8E,10E,14Z)-2OH(5S,12R)); PC(DiMe(9,3)/20:4(7E,9E,11Z,13E)-3OH(5S,6R,15S)); PC(DiMe(9,3)/20:4(8Z,11Z,14Z,17Z)-2OH(5S,6R)); PC(DiMe(9,3)/20:5(5Z,8Z,10E,14Z,17Z)-OH(12)); PC(DiMe(9,3)/20:5(5Z,8Z,11Z,14Z,16E)-OH(18)); PC(DiMe(9,3)/20:5(5Z,8Z,11Z,14Z,16E)-OH(18R)); PC(DiMe(9,3)/20:5(6E,8Z,11Z,14Z,17Z)-OH(5)); PC(DiMe(9,3)/20:5(7Z,9Z,11E,13E,17Z)-3OH(5,6,15)); PC(DiMe(9,3)/22:5(4Z,7Z,10Z,13Z,19Z)-O(16,17)); PC(DiMe(9,3)/22:6(4Z,7Z,10Z,12E,16Z,19Z)-OH(14)); PC(DiMe(9,3)/22:6(4Z,7Z,10Z,13E,15E,19Z)-OH(17)); PC(DiMe(9,3)/22:6(4Z,7Z,11E,13Z,15E,19Z)-2OH(10S,17)); PC(DiMe(9,3)/22:6(4Z,8Z,10Z,13Z,16Z,19Z)-OH(7)); PC(DiMe(9,3)/22:6(5Z,7Z,10Z,13Z,16Z,19Z)-OH(4)); PC(DiMe(9,3)/22:6(5Z,8E,10Z,13Z,15E,19Z)-2OH(7S, 17S)); PC(DiMe(9,3)/5-iso PGF2VI); PC(DiMe(9,3)/6 keto-PGF1alpha); PC(DiMe(9,3)/DiMe(11,3)); PC(DiMe(9,3)/DiMe(11,5)); PC(DiMe(9,3)/DiMe(13,5)); PC(DiMe(9,3)/DiMe(9,3)); PC(DiMe(9,3)/DiMe(9,5)); PC(DiMe(9,3)/LTE4); PC(DiMe(9,3)/MonoMe(11,3)); PC(DiMe(9,3)/MonoMe(11,5)); PC(DiMe(9,3)/MonoMe(13,5)); PC(DiMe(9,3)/MonoMe(9,5)); PC(DiMe(9,3)/PGD1); PC(DiMe(9,3)/PGD2); PC(DiMe(9,3)/PGE1); PC(DiMe(9,3)/PGE2); PC(DiMe(9,3)/PGF1alpha); PC(DiMe(9,3)/PGF2alpha); PC(DiMe(9,3)/PGJ2); PC(DiMe(9,3)/TXB2); PC(DiMe(9,5)/18:1(12Z)-2OH(9,10)); PC(DiMe(9,5)/18:1(12Z)-O(9S,10R)); PC(DiMe(9,5)/18:1(9Z)-O(12,13)); PC(DiMe(9,5)/18:2(10E,12Z)+=O(9)); PC(DiMe(9,5)/18:2(9Z,11E)+=O(13)); PC(DiMe(9,5)/18:3(10,12,15)-OH(9)); PC(DiMe(9,5)/18:3(9,11,15)-OH(13)); PC(DiMe(9,5)/20:3(5Z,11Z,14Z)-O(8,9)); PC(DiMe(9,5)/20:3(5Z,8Z,11Z)-O(14R,15S)); PC(DiMe(9,5)/20:3(5Z,8Z,14Z)-O(11S,12R)); PC(DiMe(9,5)/20:3(6,8,11)-OH(5)); PC(DiMe(9,5)/20:3(8Z,11Z,14Z)-2OH(5,6)); PC(DiMe(9,5)/20:3(8Z,11Z,14Z)-O(5,6)); PC(DiMe(9,5)/20:4(5E,8Z,12Z,14Z)-OH(11R)); PC(DiMe(9,5)/20:4(5Z,7E,11Z,14Z)-OH(9)); PC(DiMe(9,5)/20:4(5Z,8Z,10E,14Z)-OH(12S)); PC(DiMe(9,5)/20:4(5Z,8Z,11Z,13E)+=O(15)); PC(DiMe(9,5)/20:4(5Z,8Z,11Z,13E)-OH(15S)); PC(DiMe(9,5)/20:4(5Z,8Z,11Z,14Z)-OH(16R)); PC(DiMe(9,5)/20:4(5Z,8Z,11Z,14Z)-OH(17)); PC(DiMe(9,5)/20:4(5Z,8Z,11Z,14Z)-OH(18R)); PC(DiMe(9,5)/20:4(5Z,8Z,11Z,14Z)-OH(19S)); PC(DiMe(9,5)/20:4(5Z,8Z,11Z,14Z)-OH(20)); PC(DiMe(9,5)/20:4(6E,8Z,11Z,13E)-2OH(5S,15S)); PC(DiMe(9,5)/20:4(6E,8Z,11Z,14Z)+=O(5)); PC(DiMe(9,5)/20:4(6E,8Z,11Z,14Z)-OH(5S)); PC(DiMe(9,5)/20:4(6Z,8E,10E,14Z)-2OH(5S,12R)); PC(DiMe(9,5)/20:4(7E,9E,11Z,13E)-3OH(5S,6R,15S)); PC(DiMe(9,5)/20:4(8Z,11Z,14Z,17Z)-2OH(5S,6R)); PC(DiMe(9,5)/20:5(5Z,8Z,10E,14Z,17Z)-OH(12)); PC(DiMe(9,5)/20:5(5Z,8Z,11Z,14Z,16E)-OH(18)); PC(DiMe(9,5)/20:5(5Z,8Z,11Z,14Z,16E)-OH(18R)); PC(DiMe(9,5)/20:5(6E,8Z,11Z,14Z,17Z)-OH(5)); PC(DiMe(9,5)/20:5(7Z,9Z,11E,13E,17Z)-3OH(5,6,15)); PC(DiMe(9,5)/22:5(4Z,7Z,10Z,13Z,19Z)-O(16,17)); PC(DiMe(9,5)/22:6(4Z,7Z,10Z,12E,16Z,19Z)-OH(14)); PC(DiMe(9,5)/22:6(4Z,7Z,10Z,13E,15E,19Z)-OH(17)); PC(DiMe(9,5)/22:6(4Z,7Z,11E,13Z,15E,19Z)-2OH(10S,17)); PC(DiMe(9,5)/22:6(4Z,8Z,10Z,13Z,16Z,19Z)-OH(7)); PC(DiMe(9,5)/22:6(5Z,7Z,10Z,13Z,16Z,19Z)-OH(4)); PC(DiMe(9,5)/22:6(5Z,8E,10Z,13Z,15E,19Z)-2OH(7S, 17S)); PC(DiMe(9,5)/5-iso PGF2VI); PC(DiMe(9,5)/6 keto-PGF1alpha); PC(DiMe(9,5)/DiMe(11,3)); PC(DiMe(9,5)/DiMe(11,5)); PC(DiMe(9,5)/DiMe(13,5)); PC(DiMe(9,5)/DiMe(9,3)); PC(DiMe(9,5)/DiMe(9,5)); PC(DiMe(9,5)/LTE4); PC(DiMe(9,5)/MonoMe(11,3)); PC(DiMe(9,5)/MonoMe(11,5)); PC(DiMe(9,5)/MonoMe(13,5)); PC(DiMe(9,5)/MonoMe(9,5)); PC(DiMe(9,5)/PGD1); PC(DiMe(9,5)/PGD2); PC(DiMe(9,5)/PGE1); PC(DiMe(9,5)/PGE2); PC(DiMe(9,5)/PGF1alpha); PC(DiMe(9,5)/PGF2alpha); PC(DiMe(9,5)/PGJ2); PC(DiMe(9,5)/TXB2); PC(LTE4/14:0); PC(LTE4/14:1(9Z)); PC(LTE4/15:0); PC(LTE4/16:0); PC(LTE4/16:1(9Z)); PC(LTE4/17:0); PC(LTE4/18:0); PC(LTE4/18:1(11Z)); PC(LTE4/18:1(9Z)); PC(LTE4/18:2(9Z,12Z)); PC(LTE4/18:3(6Z,9Z,12Z)); PC(LTE4/18:3(9Z,12Z,15Z)); PC(LTE4/18:4(6Z,9Z,12Z,15Z)); PC(LTE4/20:0); PC(LTE4/20:1(11Z)); PC(LTE4/20:2(11Z,14Z)); PC(LTE4/20:3(5Z,8Z,11Z)); PC(LTE4/20:3(8Z,11Z,14Z)); PC(LTE4/20:4(5Z,8Z,11Z,14Z)); PC(LTE4/20:4(8Z,11Z,14Z,17Z)); PC(LTE4/20:5(5Z,8Z,11Z,14Z,17Z)); PC(LTE4/22:0); PC(LTE4/22:1(13Z)); PC(LTE4/22:2(13Z,16Z)); PC(LTE4/22:3(10Z,13Z,16Z)); PC(LTE4/22:4(7Z,10Z,13Z,16Z)); PC(LTE4/22:5(4Z,7Z,10Z,13Z,16Z)); PC(LTE4/22:5(7Z,10Z,13Z,16Z,19Z)); PC(LTE4/22:6(4Z,7Z,10Z,13Z,16Z,19Z)); PC(LTE4/24:0); PC(LTE4/24:1(15Z)); PC(LTE4/2:0); PC(LTE4/DiMe(11,3)); PC(LTE4/DiMe(11,5)); PC(LTE4/DiMe(13,5)); PC(LTE4/DiMe(9,3)); PC(LTE4/DiMe(9,5)); PC(LTE4/P-16:0); PC(LTE4/P-18:0); PC(LTE4/P-18:1(11Z)); PC(LTE4/P-18:1(9Z)); PC(MonoMe(11,3)/DiMe(11,3)); PC(MonoMe(11,3)/DiMe(11,5)); PC(MonoMe(11,3)/DiMe(13,5)); PC(MonoMe(11,3)/DiMe(9,3)); PC(MonoMe(11,3)/DiMe(9,5)); PC(MonoMe(11,3)/MonoMe(11,3)); PC(MonoMe(11,3)/MonoMe(11,5)); PC(MonoMe(11,3)/MonoMe(13,5)); PC(MonoMe(11,3)/MonoMe(9,5)); PC(MonoMe(11,5)/DiMe(11,3)); PC(MonoMe(11,5)/DiMe(11,5)); PC(MonoMe(11,5)/DiMe(13,5)); PC(MonoMe(11,5)/DiMe(9,3)); PC(MonoMe(11,5)/DiMe(9,5)); PC(MonoMe(11,5)/MonoMe(11,3)); PC(MonoMe(11,5)/MonoMe(11,5)); PC(MonoMe(11,5)/MonoMe(13,5)); PC(MonoMe(11,5)/MonoMe(9,5)); PC(MonoMe(13,5)/DiMe(11,3)); PC(MonoMe(13,5)/DiMe(11,5)); PC(MonoMe(13,5)/DiMe(13,5)); PC(MonoMe(13,5)/DiMe(9,3)); PC(MonoMe(13,5)/DiMe(9,5)); PC(MonoMe(13,5)/MonoMe(11,3)); PC(MonoMe(13,5)/MonoMe(11,5)); PC(MonoMe(13,5)/MonoMe(13,5)); PC(MonoMe(13,5)/MonoMe(9,5)); PC(MonoMe(9,5)/DiMe(11,3)); PC(MonoMe(9,5)/DiMe(11,5)); PC(MonoMe(9,5)/DiMe(13,5)); PC(MonoMe(9,5)/DiMe(9,3)); PC(MonoMe(9,5)/DiMe(9,5)); PC(MonoMe(9,5)/MonoMe(11,3)); PC(MonoMe(9,5)/MonoMe(11,5)); PC(MonoMe(9,5)/MonoMe(13,5)); PC(MonoMe(9,5)/MonoMe(9,5)); PC(O-14:0/16:0); PC(O-14:0/16:1(9Z)); PC(O-16:0/14:1(9Z)); PC(O-16:0/16:1(9Z)); PC(O-16:0/18:0); PC(O-16:0/20:0); PC(O-16:0/20:3(8Z,11Z,14Z)); PC(O-16:0/20:4(8Z,11Z,14Z,17Z)); PC(O-16:0/20:5(5Z,8Z,11Z,14Z,17Z)); PC(O-16:0/22:0); PC(O-16:0/22:6(4Z,7Z,10Z,13Z,16Z,19Z)); PC(O-16:1(9Z)/14:1(9Z)); PC(O-16:1(9Z)/16:1(9Z)); PC(O-16:1(9Z)/18:0); PC(O-16:1(9Z)/18:2(9Z,12Z)); PC(O-16:1(9Z)/20:0); PC(O-16:1(9Z)/20:4(8Z,11Z,14Z,17Z)); PC(O-16:1(9Z)/22:0); PC(O-18:0/18:0); PC(O-18:0/18:2(9Z,12Z)); PC(O-18:0/20:0); PC(O-18:0/20:4(8Z,11Z,14Z,17Z)); PC(O-18:0/22:0); PC(O-18:0/22:6(4Z,7Z,10Z,13Z,16Z,19Z)); PC(O-18:0/24:0); PC(O-18:1(11Z)/16:0); PC(O-18:1(11Z)/18:2(9Z,12Z)); PC(O-18:1(9Z)/16:0); PC(O-18:1(9Z)/18:0); PC(O-18:1(9Z)/18:1(11Z)); PC(O-18:1(9Z)/18:2(9Z,12Z)); PC(O-18:1(9Z)/20:0); PC(O-18:1(9Z)/20:1(11Z)); PC(O-18:1(9Z)/20:4(8Z,11Z,14Z,17Z)); PC(O-18:1(9Z)/22:0); PC(O-18:1(9Z)/24:0); PC(O-18:2(9Z,12Z)/18:2(9Z,12Z)); PC(O-18:2(9Z,12Z)/20:0); PC(O-18:2(9Z,12Z)/22:0); PC(O-18:2(9Z,12Z)/24:0); PC(O-20:0/18:3(6Z,9Z,12Z)); PC(O-20:0/18:3(9Z,12Z,15Z)); PC(O-20:0/20:0); PC(O-20:0/20:4(8Z,11Z,14Z,17Z)); PC(O-20:0/22:0); PC(O-20:1(11Z)/20:4(8Z,11Z,14Z,17Z)); PC(O-22:0/18:3(6Z,9Z,12Z)); PC(O-22:0/18:3(9Z,12Z,15Z)); PC(O-22:0/20:1(11Z)); PC(O-22:0/20:4(8Z,11Z,14Z,17Z)); PC(O-22:0/22:3(10Z,13Z,16Z)); PC(O-22:0/22:6(4Z,7Z,10Z,13Z,16Z,19Z)); PC(O-22:1(13Z)/20:4(8Z,11Z,14Z,17Z)); PC(O-22:1(13Z)/22:2(13Z,16Z)); PC(O-22:1(13Z)/22:3(10Z,13Z,16Z)); PC(O-22:2(13Z,16Z)/20:2(11Z,14Z)); PC(O-22:2(13Z,16Z)/22:2(13Z,16Z)); PC(O-22:2(13Z,16Z)/22:3(10Z,13Z,16Z)); PC(O-22:3(10Z,13Z,16Z)/22:3(10Z,13Z,16Z)); PC(O-24:0/18:3(6Z,9Z,12Z)); PC(O-24:0/18:3(9Z,12Z,15Z)); PC(O-24:0/20:4(8Z,11Z,14Z,17Z)); PC(P-16:0/18:1(12Z)-2OH(9,10)); PC(P-16:0/18:1(12Z)-O(9S,10R)); PC(P-16:0/18:1(9Z)-O(12,13)); PC(P-16:0/18:2(10E,12Z)+=O(9)); PC(P-16:0/18:2(9Z,11E)+=O(13)); PC(P-16:0/18:3(10,12,15)-OH(9)); PC(P-16:0/18:3(9,11,15)-OH(13)); PC(P-16:0/20:3(5Z,11Z,14Z)-O(8,9)); PC(P-16:0/20:3(5Z,8Z,11Z)-O(14R,15S)); PC(P-16:0/20:3(5Z,8Z,14Z)-O(11S,12R)); PC(P-16:0/20:3(6,8,11)-OH(5)); PC(P-16:0/20:3(8Z,11Z,14Z)-2OH(5,6)); PC(P-16:0/20:3(8Z,11Z,14Z)-O(5,6)); PC(P-16:0/20:4(5E,8Z,12Z,14Z)-OH(11R)); PC(P-16:0/20:4(5Z,7E,11Z,14Z)-OH(9)); PC(P-16:0/20:4(5Z,8Z,10E,14Z)-OH(12S)); PC(P-16:0/20:4(5Z,8Z,11Z,13E)+=O(15)); PC(P-16:0/20:4(5Z,8Z,11Z,13E)-OH(15S)); PC(P-16:0/20:4(5Z,8Z,11Z,14Z)-OH(16R)); PC(P-16:0/20:4(5Z,8Z,11Z,14Z)-OH(17)); PC(P-16:0/20:4(5Z,8Z,11Z,14Z)-OH(18R)); PC(P-16:0/20:4(5Z,8Z,11Z,14Z)-OH(19S)); PC(P-16:0/20:4(5Z,8Z,11Z,14Z)-OH(20)); PC(P-16:0/20:4(6E,8Z,11Z,13E)-2OH(5S,15S)); PC(P-16:0/20:4(6E,8Z,11Z,14Z)+=O(5)); PC(P-16:0/20:4(6E,8Z,11Z,14Z)-OH(5S)); PC(P-16:0/20:4(6Z,8E,10E,14Z)-2OH(5S,12R)); PC(P-16:0/20:4(7E,9E,11Z,13E)-3OH(5S,6R,15S)); PC(P-16:0/20:4(8Z,11Z,14Z,17Z)-2OH(5S,6R)); PC(P-16:0/20:5(5Z,8Z,10E,14Z,17Z)-OH(12)); PC(P-16:0/20:5(5Z,8Z,11Z,14Z,16E)-OH(18)); PC(P-16:0/20:5(5Z,8Z,11Z,14Z,16E)-OH(18R)); PC(P-16:0/20:5(6E,8Z,11Z,14Z,17Z)-OH(5)); PC(P-16:0/20:5(7Z,9Z,11E,13E,17Z)-3OH(5,6,15)); PC(P-16:0/22:5(4Z,7Z,10Z,13Z,19Z)-O(16,17)); PC(P-16:0/22:6(4Z,7Z,10Z,12E,16Z,19Z)-OH(14)); PC(P-16:0/22:6(4Z,7Z,10Z,13E,15E,19Z)-OH(17)); PC(P-16:0/22:6(4Z,7Z,11E,13Z,15E,19Z)-2OH(10S,17)); PC(P-16:0/22:6(4Z,8Z,10Z,13Z,16Z,19Z)-OH(7)); PC(P-16:0/22:6(5Z,7Z,10Z,13Z,16Z,19Z)-OH(4)); PC(P-16:0/22:6(5Z,8E,10Z,13Z,15E,19Z)-2OH(7S, 17S)); PC(P-16:0/5-iso PGF2VI); PC(P-16:0/6 keto-PGF1alpha); PC(P-16:0/LTE4); PC(P-16:0/P-16:0); PC(P-16:0/P-18:1(11Z)); PC(P-16:0/P-18:1(9Z)); PC(P-16:0/PGD1); PC(P-16:0/PGD2); PC(P-16:0/PGE1); PC(P-16:0/PGE2); PC(P-16:0/PGF1alpha); PC(P-16:0/PGF2alpha); PC(P-16:0/PGJ2); PC(P-16:0/TXB2); PC(P-18:0/18:1(12Z)-2OH(9,10)); PC(P-18:0/18:1(12Z)-O(9S,10R)); PC(P-18:0/18:1(9Z)-O(12,13)); PC(P-18:0/18:2(10E,12Z)+=O(9)); PC(P-18:0/18:2(9Z,11E)+=O(13)); PC(P-18:0/18:3(10,12,15)-OH(9)); PC(P-18:0/18:3(9,11,15)-OH(13)); PC(P-18:0/20:3(5Z,11Z,14Z)-O(8,9)); PC(P-18:0/20:3(5Z,8Z,11Z)-O(14R,15S)); PC(P-18:0/20:3(5Z,8Z,14Z)-O(11S,12R)); PC(P-18:0/20:3(6,8,11)-OH(5)); PC(P-18:0/20:3(8Z,11Z,14Z)-2OH(5,6)); PC(P-18:0/20:3(8Z,11Z,14Z)-O(5,6)); PC(P-18:0/20:4(5E,8Z,12Z,14Z)-OH(11R)); PC(P-18:0/20:4(5Z,7E,11Z,14Z)-OH(9)); PC(P-18:0/20:4(5Z,8Z,10E,14Z)-OH(12S)); PC(P-18:0/20:4(5Z,8Z,11Z,13E)+=O(15)); PC(P-18:0/20:4(5Z,8Z,11Z,13E)-OH(15S)); PC(P-18:0/20:4(5Z,8Z,11Z,14Z)-OH(16R)); PC(P-18:0/20:4(5Z,8Z,11Z,14Z)-OH(17)); PC(P-18:0/20:4(5Z,8Z,11Z,14Z)-OH(18R)); PC(P-18:0/20:4(5Z,8Z,11Z,14Z)-OH(19S)); PC(P-18:0/20:4(5Z,8Z,11Z,14Z)-OH(20)); PC(P-18:0/20:4(6E,8Z,11Z,13E)-2OH(5S,15S)); PC(P-18:0/20:4(6E,8Z,11Z,14Z)+=O(5)); PC(P-18:0/20:4(6E,8Z,11Z,14Z)-OH(5S)); PC(P-18:0/20:4(6Z,8E,10E,14Z)-2OH(5S,12R)); PC(P-18:0/20:4(7E,9E,11Z,13E)-3OH(5S,6R,15S)); PC(P-18:0/20:4(8Z,11Z,14Z,17Z)-2OH(5S,6R)); PC(P-18:0/20:5(5Z,8Z,10E,14Z,17Z)-OH(12)); PC(P-18:0/20:5(5Z,8Z,11Z,14Z,16E)-OH(18)); PC(P-18:0/20:5(5Z,8Z,11Z,14Z,16E)-OH(18R)); PC(P-18:0/20:5(6E,8Z,11Z,14Z,17Z)-OH(5)); PC(P-18:0/20:5(7Z,9Z,11E,13E,17Z)-3OH(5,6,15)); PC(P-18:0/22:5(4Z,7Z,10Z,13Z,19Z)-O(16,17)); PC(P-18:0/22:6(4Z,7Z,10Z,12E,16Z,19Z)-OH(14)); PC(P-18:0/22:6(4Z,7Z,10Z,13E,15E,19Z)-OH(17)); PC(P-18:0/22:6(4Z,7Z,11E,13Z,15E,19Z)-2OH(10S,17)); PC(P-18:0/22:6(4Z,8Z,10Z,13Z,16Z,19Z)-OH(7)); PC(P-18:0/22:6(5Z,7Z,10Z,13Z,16Z,19Z)-OH(4)); PC(P-18:0/22:6(5Z,8E,10Z,13Z,15E,19Z)-2OH(7S, 17S)); PC(P-18:0/5-iso PGF2VI); PC(P-18:0/6 keto-PGF1alpha); PC(P-18:0/LTE4); PC(P-18:0/P-18:1(11Z)); PC(P-18:0/P-18:1(9Z)); PC(P-18:0/PGD1); PC(P-18:0/PGD2); PC(P-18:0/PGE1); PC(P-18:0/PGE2); PC(P-18:0/PGF1alpha); PC(P-18:0/PGF2alpha); PC(P-18:0/PGJ2); PC(P-18:0/TXB2); PC(P-18:1(11Z)/18:1(12Z)-2OH(9,10)); PC(P-18:1(11Z)/18:1(12Z)-O(9S,10R)); PC(P-18:1(11Z)/18:1(9Z)-O(12,13)); PC(P-18:1(11Z)/18:2(10E,12Z)+=O(9)); PC(P-18:1(11Z)/18:2(9Z,11E)+=O(13)); PC(P-18:1(11Z)/18:3(10,12,15)-OH(9)); PC(P-18:1(11Z)/18:3(9,11,15)-OH(13)); PC(P-18:1(11Z)/20:3(5Z,11Z,14Z)-O(8,9)); PC(P-18:1(11Z)/20:3(5Z,8Z,11Z)-O(14R,15S)); PC(P-18:1(11Z)/20:3(5Z,8Z,14Z)-O(11S,12R)); PC(P-18:1(11Z)/20:3(6,8,11)-OH(5)); PC(P-18:1(11Z)/20:3(8Z,11Z,14Z)-2OH(5,6)); PC(P-18:1(11Z)/20:3(8Z,11Z,14Z)-O(5,6)); PC(P-18:1(11Z)/20:4(5E,8Z,12Z,14Z)-OH(11R)); PC(P-18:1(11Z)/20:4(5Z,7E,11Z,14Z)-OH(9)); PC(P-18:1(11Z)/20:4(5Z,8Z,10E,14Z)-OH(12S)); PC(P-18:1(11Z)/20:4(5Z,8Z,11Z,13E)+=O(15)); PC(P-18:1(11Z)/20:4(5Z,8Z,11Z,13E)-OH(15S)); PC(P-18:1(11Z)/20:4(5Z,8Z,11Z,14Z)-OH(16R)); PC(P-18:1(11Z)/20:4(5Z,8Z,11Z,14Z)-OH(17)); PC(P-18:1(11Z)/20:4(5Z,8Z,11Z,14Z)-OH(18R)); PC(P-18:1(11Z)/20:4(5Z,8Z,11Z,14Z)-OH(19S)); PC(P-18:1(11Z)/20:4(5Z,8Z,11Z,14Z)-OH(20)); PC(P-18:1(11Z)/20:4(6E,8Z,11Z,13E)-2OH(5S,15S)); PC(P-18:1(11Z)/20:4(6E,8Z,11Z,14Z)+=O(5)); PC(P-18:1(11Z)/20:4(6E,8Z,11Z,14Z)-OH(5S)); PC(P-18:1(11Z)/20:4(6Z,8E,10E,14Z)-2OH(5S,12R)); PC(P-18:1(11Z)/20:4(7E,9E,11Z,13E)-3OH(5S,6R,15S)); PC(P-18:1(11Z)/20:4(8Z,11Z,14Z,17Z)-2OH(5S,6R)); PC(P-18:1(11Z)/20:5(5Z,8Z,10E,14Z,17Z)-OH(12)); PC(P-18:1(11Z)/20:5(5Z,8Z,11Z,14Z,16E)-OH(18)); PC(P-18:1(11Z)/20:5(5Z,8Z,11Z,14Z,16E)-OH(18R)); PC(P-18:1(11Z)/20:5(6E,8Z,11Z,14Z,17Z)-OH(5)); PC(P-18:1(11Z)/20:5(7Z,9Z,11E,13E,17Z)-3OH(5,6,15)); PC(P-18:1(11Z)/22:5(4Z,7Z,10Z,13Z,19Z)-O(16,17)); PC(P-18:1(11Z)/22:6(4Z,7Z,10Z,12E,16Z,19Z)-OH(14)); PC(P-18:1(11Z)/22:6(4Z,7Z,10Z,13E,15E,19Z)-OH(17)); PC(P-18:1(11Z)/22:6(4Z,7Z,11E,13Z,15E,19Z)-2OH(10S,17)); PC(P-18:1(11Z)/22:6(4Z,8Z,10Z,13Z,16Z,19Z)-OH(7)); PC(P-18:1(11Z)/22:6(5Z,7Z,10Z,13Z,16Z,19Z)-OH(4)); PC(P-18:1(11Z)/22:6(5Z,8E,10Z,13Z,15E,19Z)-2OH(7S, 17S)); PC(P-18:1(11Z)/5-iso PGF2VI); PC(P-18:1(11Z)/6 keto-PGF1alpha); PC(P-18:1(11Z)/LTE4); PC(P-18:1(11Z)/P-16:0); PC(P-18:1(11Z)/P-18:0); PC(P-18:1(11Z)/P-18:1(11Z)); PC(P-18:1(11Z)/P-18:1(9Z)); PC(P-18:1(11Z)/PGD1); PC(P-18:1(11Z)/PGD2); PC(P-18:1(11Z)/PGE1); PC(P-18:1(11Z)/PGE2); PC(P-18:1(11Z)/PGF1alpha); PC(P-18:1(11Z)/PGF2alpha); PC(P-18:1(11Z)/PGJ2); PC(P-18:1(11Z)/TXB2); PC(P-18:1(9Z)/18:1(12Z)-2OH(9,10)); PC(P-18:1(9Z)/18:1(12Z)-O(9S,10R)); PC(P-18:1(9Z)/18:1(9Z)-O(12,13)); PC(P-18:1(9Z)/18:2(10E,12Z)+=O(9)); PC(P-18:1(9Z)/18:2(9Z,11E)+=O(13)); PC(P-18:1(9Z)/18:3(10,12,15)-OH(9)); PC(P-18:1(9Z)/18:3(9,11,15)-OH(13)); PC(P-18:1(9Z)/20:3(5Z,11Z,14Z)-O(8,9)); PC(P-18:1(9Z)/20:3(5Z,8Z,11Z)-O(14R,15S)); PC(P-18:1(9Z)/20:3(5Z,8Z,14Z)-O(11S,12R)); PC(P-18:1(9Z)/20:3(6,8,11)-OH(5)); PC(P-18:1(9Z)/20:3(8Z,11Z,14Z)-2OH(5,6)); PC(P-18:1(9Z)/20:3(8Z,11Z,14Z)-O(5,6)); PC(P-18:1(9Z)/20:4(5E,8Z,12Z,14Z)-OH(11R)); PC(P-18:1(9Z)/20:4(5Z,7E,11Z,14Z)-OH(9)); PC(P-18:1(9Z)/20:4(5Z,8Z,10E,14Z)-OH(12S)); PC(P-18:1(9Z)/20:4(5Z,8Z,11Z,13E)+=O(15)); PC(P-18:1(9Z)/20:4(5Z,8Z,11Z,13E)-OH(15S)); PC(P-18:1(9Z)/20:4(5Z,8Z,11Z,14Z)-OH(16R)); PC(P-18:1(9Z)/20:4(5Z,8Z,11Z,14Z)-OH(17)); PC(P-18:1(9Z)/20:4(5Z,8Z,11Z,14Z)-OH(18R)); PC(P-18:1(9Z)/20:4(5Z,8Z,11Z,14Z)-OH(19S)); PC(P-18:1(9Z)/20:4(5Z,8Z,11Z,14Z)-OH(20)); PC(P-18:1(9Z)/20:4(6E,8Z,11Z,13E)-2OH(5S,15S)); PC(P-18:1(9Z)/20:4(6E,8Z,11Z,14Z)+=O(5)); PC(P-18:1(9Z)/20:4(6E,8Z,11Z,14Z)-OH(5S)); PC(P-18:1(9Z)/20:4(6Z,8E,10E,14Z)-2OH(5S,12R)); PC(P-18:1(9Z)/20:4(7E,9E,11Z,13E)-3OH(5S,6R,15S)); PC(P-18:1(9Z)/20:4(8Z,11Z,14Z,17Z)-2OH(5S,6R)); PC(P-18:1(9Z)/20:5(5Z,8Z,10E,14Z,17Z)-OH(12)); PC(P-18:1(9Z)/20:5(5Z,8Z,11Z,14Z,16E)-OH(18)); PC(P-18:1(9Z)/20:5(5Z,8Z,11Z,14Z,16E)-OH(18R)); PC(P-18:1(9Z)/20:5(6E,8Z,11Z,14Z,17Z)-OH(5)); PC(P-18:1(9Z)/20:5(7Z,9Z,11E,13E,17Z)-3OH(5,6,15)); PC(P-18:1(9Z)/22:5(4Z,7Z,10Z,13Z,19Z)-O(16,17)); PC(P-18:1(9Z)/22:6(4Z,7Z,10Z,12E,16Z,19Z)-OH(14)); PC(P-18:1(9Z)/22:6(4Z,7Z,10Z,13E,15E,19Z)-OH(17)); PC(P-18:1(9Z)/22:6(4Z,7Z,11E,13Z,15E,19Z)-2OH(10S,17)); PC(P-18:1(9Z)/22:6(4Z,8Z,10Z,13Z,16Z,19Z)-OH(7)); PC(P-18:1(9Z)/22:6(5Z,7Z,10Z,13Z,16Z,19Z)-OH(4)); PC(P-18:1(9Z)/22:6(5Z,8E,10Z,13Z,15E,19Z)-2OH(7S, 17S)); PC(P-18:1(9Z)/5-iso PGF2VI); PC(P-18:1(9Z)/6 keto-PGF1alpha); PC(P-18:1(9Z)/LTE4); PC(P-18:1(9Z)/P-16:0); PC(P-18:1(9Z)/P-18:0); PC(P-18:1(9Z)/P-18:1(11Z)); PC(P-18:1(9Z)/P-18:1(9Z)); PC(P-18:1(9Z)/PGD1); PC(P-18:1(9Z)/PGD2); PC(P-18:1(9Z)/PGE1); PC(P-18:1(9Z)/PGE2); PC(P-18:1(9Z)/PGF1alpha); PC(P-18:1(9Z)/PGF2alpha); PC(P-18:1(9Z)/PGJ2); PC(P-18:1(9Z)/TXB2); PC(PGD1/14:0); PC(PGD1/14:1(9Z)); PC(PGD1/16:0); PC(PGD1/16:1(9Z)); PC(PGD1/17:0); PC(PGD1/18:0); PC(PGD1/18:1(11Z)); PC(PGD1/18:1(9Z)); PC(PGD1/18:2(9Z,12Z)); PC(PGD1/18:3(6Z,9Z,12Z)); PC(PGD1/18:3(9Z,12Z,15Z)); PC(PGD1/18:4(6Z,9Z,12Z,15Z)); PC(PGD1/20:0); PC(PGD1/20:1(11Z)); PC(PGD1/20:2(11Z,14Z)); PC(PGD1/20:3(5Z,8Z,11Z)); PC(PGD1/20:3(8Z,11Z,14Z)); PC(PGD1/20:4(5Z,8Z,11Z,14Z)); PC(PGD1/20:4(8Z,11Z,14Z,17Z)); PC(PGD1/20:5(5Z,8Z,11Z,14Z,17Z)); PC(PGD1/22:0); PC(PGD1/22:1(13Z)); PC(PGD1/22:2(13Z,16Z)); PC(PGD1/22:3(10Z,13Z,16Z)); PC(PGD1/22:4(7Z,10Z,13Z,16Z)); PC(PGD1/22:5(4Z,7Z,10Z,13Z,16Z)); PC(PGD1/22:5(7Z,10Z,13Z,16Z,19Z)); PC(PGD1/22:6(4Z,7Z,10Z,13Z,16Z,19Z)); PC(PGD1/24:0); PC(PGD1/24:1(15Z)); PC(PGD1/2:0); PC(PGD1/DiMe(11,3)); PC(PGD1/DiMe(11,5)); PC(PGD1/DiMe(13,5)); PC(PGD1/DiMe(9,3)); PC(PGD1/DiMe(9,5)); PC(PGD1/P-16:0); PC(PGD1/P-18:0); PC(PGD1/P-18:1(11Z)); PC(PGD1/P-18:1(9Z)); PC(PGD2/14:0); PC(PGD2/14:1(9Z)); PC(PGD2/15:0); PC(PGD2/16:0); PC(PGD2/16:1(9Z)); PC(PGD2/17:0); PC(PGD2/18:0); PC(PGD2/18:1(11Z)); PC(PGD2/18:1(9Z)); PC(PGD2/18:2(9Z,12Z)); PC(PGD2/18:3(6Z,9Z,12Z)); PC(PGD2/18:3(9Z,12Z,15Z)); PC(PGD2/18:4(6Z,9Z,12Z,15Z)); PC(PGD2/20:0); PC(PGD2/20:1(11Z)); PC(PGD2/20:2(11Z,14Z)); PC(PGD2/20:3(5Z,8Z,11Z)); PC(PGD2/20:3(8Z,11Z,14Z)); PC(PGD2/20:4(5Z,8Z,11Z,14Z)); PC(PGD2/20:4(8Z,11Z,14Z,17Z)); PC(PGD2/20:5(5Z,8Z,11Z,14Z,17Z)); PC(PGD2/22:0); PC(PGD2/22:1(13Z)); PC(PGD2/22:2(13Z,16Z)); PC(PGD2/22:3(10Z,13Z,16Z)); PC(PGD2/22:4(7Z,10Z,13Z,16Z)); PC(PGD2/22:5(4Z,7Z,10Z,13Z,16Z)); PC(PGD2/22:5(7Z,10Z,13Z,16Z,19Z)); PC(PGD2/22:6(4Z,7Z,10Z,13Z,16Z,19Z)); PC(PGD2/24:0); PC(PGD2/24:1(15Z)); PC(PGD2/2:0); PC(PGD2/DiMe(11,3)); PC(PGD2/DiMe(11,5)); PC(PGD2/DiMe(13,5)); PC(PGD2/DiMe(9,3)); PC(PGD2/DiMe(9,5)); PC(PGD2/P-16:0); PC(PGD2/P-18:0); PC(PGD2/P-18:1(11Z)); PC(PGD2/P-18:1(9Z)); PC(PGE1/14:0); PC(PGE1/14:1(9Z)); PC(PGE1/15:0); PC(PGE1/16:0); PC(PGE1/16:1(9Z)); PC(PGE1/17:0); PC(PGE1/18:0); PC(PGE1/18:1(11Z))